Lysine biosynthesis - Marinobacter sp. RI1
KEGG pathway mrx00300
Organism: Marinobacter sp. RI1 (Prokaryotes > Bacteria > other Gammaproteobacteria > Marinobacter)
The steps and any description are KEGG's general ones. This genome's genes are matched to them by orthology.
Only part of this genome's gene assignments is listed here.
Class: Metabolism > Amino acid metabolism

Lysine biosynthesis, succinyl-DAP pathway, aspartate => lysine (module M00016, complete in this genome)
1) L-Aspartate => 4-Phospho-L-aspartate. ATP + L-Aspartate <=> ADP + 4-Phospho-L-aspartate (R00480, EC 2.7.2.4). Catalysed by aspartate kinase: MspRI1_19460.
2) 4-Phospho-L-aspartate => L-Aspartate 4-semialdehyde. L-Aspartate 4-semialdehyde + Orthophosphate + NADP+ <=> 4-Phospho-L-aspartate + NADPH + H+ (R02291, EC 1.2.1.11). Catalysed by aspartate-semialdehyde dehydrogenase: asd (MspRI1_23680).
3) L-Aspartate 4-semialdehyde => (2S,4S)-4-Hydroxy-2,3,4,5-tetrahydrodipicolinate. L-Aspartate 4-semialdehyde + Pyruvate <=> (2S,4S)-4-Hydroxy-2,3,4,5-tetrahydrodipicolinate + H2O (R10147, EC 4.3.3.7). Catalysed by 4-hydroxy-tetrahydrodipicolinate synthase: dapA (MspRI1_24860).
4) (2S,4S)-4-Hydroxy-2,3,4,5-tetrahydrodipicolinate => 2,3,4,5-Tetrahydrodipicolinate. 2,3,4,5-Tetrahydrodipicolinate + NAD+ + H2O <=> (2S,4S)-4-Hydroxy-2,3,4,5-tetrahydrodipicolinate + NADH + H+ (R04198, EC 1.17.1.8). Catalysed by 4-hydroxy-tetrahydrodipicolinate reductase: dapB (MspRI1_10880). Alternatively: 2,3,4,5-Tetrahydrodipicolinate + NADP+ + H2O <=> (2S,4S)-4-Hydroxy-2,3,4,5-tetrahydrodipicolinate + NADPH + H+ (R04199, EC 1.17.1.8). Catalysed by 4-hydroxy-tetrahydrodipicolinate reductase: dapB.
5) 2,3,4,5-Tetrahydrodipicolinate => N-Succinyl-2-L-amino-6-oxoheptanedioate. Succinyl-CoA + 2,3,4,5-Tetrahydrodipicolinate + H2O <=> CoA + N-Succinyl-2-L-amino-6-oxoheptanedioate (R04365, EC 2.3.1.117). Catalysed by 2,3,4,5-tetrahydropyridine-2,6-dicarboxylate N-succinyltransferase: dapD (MspRI1_17930).
6) N-Succinyl-2-L-amino-6-oxoheptanedioate <=> N-Succinyl-LL-2,6-diaminoheptanedioate. N-Succinyl-LL-2,6-diaminoheptanedioate + 2-Oxoglutarate <=> N-Succinyl-2-L-amino-6-oxoheptanedioate + L-Glutamate (R04475, EC 2.6.1.17). Catalysed by N-succinyldiaminopimelate aminotransferase: dapC (MspRI1_17950).
7) N-Succinyl-LL-2,6-diaminoheptanedioate => LL-2,6-Diaminoheptanedioate. N-Succinyl-LL-2,6-diaminoheptanedioate + H2O <=> Succinate + LL-2,6-Diaminoheptanedioate (R02734, EC 3.5.1.18). Catalysed by succinyl-diaminopimelate desuccinylase: dapE (MspRI1_17920).
8) LL-2,6-Diaminoheptanedioate <=> meso-2,6-Diaminoheptanedioate (R02735, EC 5.1.1.7). Catalysed by diaminopimelate epimerase: dapF (MspRI1_01080).
9) meso-2,6-Diaminoheptanedioate => L-Lysine. meso-2,6-Diaminoheptanedioate <=> L-Lysine + CO2 (R00451, EC 4.1.1.20). Catalysed by diaminopimelate decarboxylase: lysA (MspRI1_01090).

Further reactions
UDP-N-acetylmuramoyl-L-alanyl-gamma-D-glutamyl-meso-2,6-diaminopimelate => UDP-N-acetylmuramoyl-L-alanyl-D-glutamyl-6-carboxy-L-lysyl-D-alanyl-D-alanine. ATP + UDP-N-acetylmuramoyl-L-alanyl-gamma-D-glutamyl-meso-2,6-diaminopimelate + D-Alanyl-D-alanine <=> ADP + Orthophosphate + UDP-N-acetylmuramoyl-L-alanyl-D-glutamyl-6-carboxy-L-lysyl-D-alanyl-D-alanine (R04617, EC 6.3.2.10). Catalysed by UDP-N-acetylmuramoyl-tripeptide--D-alanyl-D-alanine ligase: MspRI1_32550.
L-Homoserine <=> L-Aspartate 4-semialdehyde. L-Homoserine + NAD+ <=> L-Aspartate 4-semialdehyde + NADH + H+ (R01773, EC 1.1.1.3). Catalysed by homoserine dehydrogenase: MspRI1_31060.
L-Homoserine <=> L-Aspartate 4-semialdehyde. L-Homoserine + NADP+ <=> L-Aspartate 4-semialdehyde + NADPH + H+ (R01775, EC 1.1.1.3). Catalysed by homoserine dehydrogenase: MspRI1_31060.

Modules complete in this genome
Lysine biosynthesis, succinyl-DAP pathway, aspartate => lysine (M00016)
